One subsystem of lane122s000535_bin.1.p (franciscozorrilla/soil_auxo), a genome-scale metabolic model of an organism or community that the file does not name: 14 reactions and 9 genes.
The model file names no subsystems; reactions are grouped by the subsystem or pathway that their identifiers have in BiGG, VMH, KEGG or MetaCyc, so a group may be only a fragment of its pathway.

1. Adenosylhomocysteinase, EC 3.3.1.1
   S-Adenosyl-L-homocysteine + H2O <-> Adenosine + L-Homocysteine  (cytosol)

2. O-succinylhomoserine lyase (H2S), EC 2.5.1.-, 2.5.1.48
   Hydrogen sulfide + O-Succinyl-L-homoserine <-> H+ + L-Homocysteine + Succinate  (cytosol)
   Genes: NODE_7_length_242333_cov_144_226550_212

3. Methionine synthase, EC 2.1.1.13
   5-Methyltetrahydrofolate + L-Homocysteine -> H+ + L-Methionine + 5,6,7,8-Tetrahydrofolate  (cytosol)

4. Methionine adenosyltransferase, EC 2.5.1.6
   ATP + H2O + L-Methionine -> S-Adenosyl-L-methionine + Phosphate + Diphosphate  (cytosol)
   Genes: NODE_23_length_21822_cov_125_545965_13

5. Methionine g lyase, EC 4.4.1.11
   H2O + L-Methionine -> 2-Oxobutanoate + Methanethiol + Ammonium  (cytosol)
   Genes: NODE_10_length_152775_cov_135_853921_128

6. Methionine oxidation (spontaneous)
   Hydrogen peroxide + L-Methionine -> H2O + L-Methionine Sulfoxide  (cytosol)
   Genes: none (spontaneous)

7. L-methionine-S-oxide reductase, EC 1.8.4.13, 1.8.4.14
   L-Methionine Sulfoxide + Reduced thioredoxin -> H2O + L-Methionine + Oxidized thioredoxin  (cytosol)
   Genes: NODE_12_length_130056_cov_136_858723_86 or NODE_16_length_80079_cov_137_479913_2 or NODE_4_length_322601_cov_160_998493_247

8. Methionine oxidation 2 (spontaneous)
   Hydrogen peroxide + L-Methionine -> H2O + L-methionine-R-sulfoxide  (cytosol)
   Genes: none (spontaneous)

9. L-methionine-R-sulfoxide reductase, EC 1.8.4.14
   L-methionine-R-sulfoxide + Reduced thioredoxin -> H2O + L-Methionine + Oxidized thioredoxin  (cytosol)
   Genes: NODE_12_length_130056_cov_136_858723_86 or NODE_16_length_80079_cov_137_479913_2 or NODE_4_length_322601_cov_160_998493_247 or (NODE_12_length_130056_cov_136_858723_86 and NODE_13_length_119943_cov_145_976916_58) or (NODE_13_length_119943_cov_145_976916_58 and NODE_4_length_322601_cov_160_998493_247)

10. Homoserine O trans acetylase, EC 2.3.1.31
   Acetyl-CoA + L-Homoserine -> O Acetyl L homoserine + CoA  (cytosol)
   Genes: NODE_7_length_242333_cov_144_226550_212

11. O acetylhomoserine  thiol  lyase, EC 2.5.1.49
   O Acetyl L homoserine + Hydrogen sulfide -> Acetate + H+ + L-Homocysteine  (cytosol)
   Genes: NODE_7_length_242333_cov_144_226550_212

12. Cystathionine g lyase, EC 4.4.1.1
   L-Cystathionine + H2O -> 2-Oxobutanoate + L-Cysteine + Ammonium  (cytosol)
   Genes: NODE_10_length_152775_cov_135_853921_128

13. O-succinylhomoserine lyase (L-cysteine), EC 2.5.1.48
   L-Cysteine + O-Succinyl-L-homoserine -> L-Cystathionine + H+ + Succinate  (cytosol)
   Genes: NODE_7_length_242333_cov_144_226550_212

14. Cystathionine b-lyase, EC 4.4.1.8
   L-Cystathionine + H2O -> L-Homocysteine + Ammonium + Pyruvate  (cytosol)
   Genes: NODE_6_length_274080_cov_153_926026_254 or NODE_9_length_171727_cov_142_625313_63

Genes: NODE_7_length_242333_cov_144_226550_212, NODE_10_length_152775_cov_135_853921_128, NODE_6_length_274080_cov_153_926026_254, NODE_9_length_171727_cov_142_625313_63, NODE_23_length_21822_cov_125_545965_13, NODE_12_length_130056_cov_136_858723_86, NODE_16_length_80079_cov_137_479913_2, NODE_4_length_322601_cov_160_998493_247, NODE_13_length_119943_cov_145_976916_58

Subsystem: Methionine Metabolism